Pyrimidine synthesis in Lactococcus lactis subsp lactis KF147
Subsystem of AGORA2 Lactococcus lactis subsp lactis KF147, a genome-scale metabolic model of Lactococcus lactis subsp lactis KF147, version 2.01. It holds 22 reactions and 16 genes.
Reactions are grouped by the subsystem they have in other AGORA2 strains.

1. Carbamoyl-Phosphate Synthase (Glutamine-Hydrolysing), EC 6.3.5.5
   2 ATP + L-glutamine + H2O + Bicarbonate -> 2 ADP + Carbamoyl phosphate + L-glutamate + 2 H+ + phosphate  (cytoplasm)
   Genes: 684738.3.1471_1.peg or 684738.3.1766_4.peg
   Rhea 18636; KEGG R00575; MetaNetX MNXR96485

2. aspartate carbamoyltransferase, EC 2.1.3.2
   L-aspartate + Carbamoyl phosphate -> N-Carbamoyl-L-aspartate + H+ + phosphate  (cytoplasm)
   Genes: 684738.3.1767_5.peg
   Rhea 20016; KEGG R01397; MetaNetX MNXR96080

3. Dihydroorotase, EC 3.5.2.3
   (S)-dihydroorotate + H2O <-> N-Carbamoyl-L-aspartate + H+  (cytoplasm)
   Genes: 684738.3.1114_6.peg
   Rhea 24299; KEGG R01993; MetaNetX MNXR97428

4. CTP Synthase (Glutamine), EC 6.3.4.2
   ATP + L-glutamine + H2O + UTP -> ADP + CTP + L-glutamate + 2 H+ + phosphate  (cytoplasm)
   Genes: 684738.3.503_19.peg
   Rhea 26429; KEGG R00573; MetaNetX MNXR96945

5. Fumarate dependent DHORD, EC 1.3.98.1
   (S)-dihydroorotate + Fumarate -> Orotate + Succinate  (cytoplasm)
   Genes: 684738.3.1689_9.peg

6. Orotidine-5-phosphate pyrophosphate phosphoribosyltransferase, EC 2.4.2.10
   Orotate + 5-Phospho-alpha-D-ribose 1-diphosphate -> Orotidine 5-phosphate + Diphosphate  (cytoplasm)
   Genes: 684738.3.1113_13.peg
   MetaNetX MNXR69599

7. Orotidine-5-Phosphate Decarboxylase, EC 4.1.1.23
   H+ + Orotidine 5-phosphate -> CO2 + UMP  (cytoplasm)
   Genes: 684738.3.1455_14.peg or 684738.3.99_14.peg
   Rhea 11599; KEGG R00965; MetaNetX MNXR102190

8. Uridine Kinase (ATP:Uridine), EC 2.7.1.213, 2.7.1.48
   ATP + Uridine -> ADP + H+ + UMP  (cytoplasm)
   Genes: LLKF_RS09080
   KEGG R00964; MetaNetX MNXR105162

9. cytidine kinase (dCTP:Cytidine), EC 2.7.1.48
   Cytidine + dCTP -> CMP + dCDP + H+  (cytoplasm)
   Genes: LLKF_RS09080
   MetaNetX MNXR73903

10. cytidine kinase (dUTP:Cytidine), EC 2.7.1.48
   Cytidine + dUTP -> CMP + dUDP + H+  (cytoplasm)
   Genes: LLKF_RS09080
   MetaNetX MNXR73904

11. cytidine kinase (dATP:Cytidine), EC 2.7.1.48
   Cytidine + dATP -> CMP + dADP + H+  (cytoplasm)
   Genes: LLKF_RS09080
   MetaNetX MNXR59265

12. cytidine kinase (dGTP:Cytidine), EC 2.7.1.48
   Cytidine + dGTP -> CMP + dGDP + H+  (cytoplasm)
   Genes: LLKF_RS09080
   MetaNetX MNXR73843

13. cytidine kinase (dTTP:Cytidine), EC 2.7.1.48
   Cytidine + dTTP -> CMP + dTDP + H+  (cytoplasm)
   Genes: LLKF_RS09080
   MetaNetX MNXR73844

14. uridine kinase (GTP:Uridine), EC 2.7.1.48
   GTP + Uridine -> GDP + H+ + UMP  (cytoplasm)
   Genes: LLKF_RS09080
   KEGG R00968; MetaNetX MNXR105163

15. uridine kinase (ITP:Uridine), EC 2.7.1.48
   ITP(3-) + Uridine -> H+ + IDP(3-) + UMP  (cytoplasm)
   Genes: LLKF_RS09080
   KEGG R00970; MetaNetX MNXR105164

16. uridine kinase (UTP:Uridine), EC 2.7.1.48
   Uridine + UTP -> H+ + UDP + UMP  (cytoplasm)
   Genes: LLKF_RS09080
   MetaNetX MNXR73712

17. uridine kinase (dCTP:Uridine), EC 2.7.1.48
   dCTP + Uridine -> dCDP + H+ + UMP  (cytoplasm)
   Genes: LLKF_RS09080
   MetaNetX MNXR73895

18. uridine kinase (dUTP:Uridine), EC 2.7.1.48
   dUTP + Uridine -> dUDP + H+ + UMP  (cytoplasm)
   Genes: LLKF_RS09080
   MetaNetX MNXR73896

19. uridine kinase (dATP:Uridine), EC 2.7.1.48
   dATP + Uridine -> dADP + H+ + UMP  (cytoplasm)
   Genes: LLKF_RS09080
   MetaNetX MNXR59266

20. uridine kinase (dGTP:Uridine), EC 2.7.1.48
   dGTP + Uridine -> dGDP + H+ + UMP  (cytoplasm)
   Genes: LLKF_RS09080
   MetaNetX MNXR73814

21. uridine kinase (dTTP:Uridine), EC 2.7.1.48
   dTTP + Uridine -> dTDP + H+ + UMP  (cytoplasm)
   Genes: LLKF_RS09080
   MetaNetX MNXR73845

22. yUMP synthetase, EC 4.2.1.70
   alpha-D-Ribose 5-phosphate + uracil <-> H2O + Pseudouridine 5-phosphate  (cytoplasm)
   Genes: (LLKF_RS02490 and LLKF_RS05845) or (LLKF_RS06760 and LLKF_RS05185 and unknown gene and LLKF_RS12600 and LLKF_RS07305 and unknown gene)
   MetaNetX MNXR70083

Genes: 684738.3.1767_5.peg, 684738.3.1471_1.peg, 684738.3.1766_4.peg, 684738.3.503_19.peg, 684738.3.1689_9.peg, 684738.3.1114_6.peg, 684738.3.1455_14.peg, 684738.3.99_14.peg, 684738.3.1113_13.peg, LLKF_RS09080, LLKF_RS02490, LLKF_RS05845, LLKF_RS06760, LLKF_RS05185, LLKF_RS12600, LLKF_RS07305